Path2Models BMID000000140571: Glycosaminoglycan degradation
Organism: Runella slithyformis (strain ATCC 29530 / DSM 19594 / LMG 11500 / NCIMB 11436 / LSU 4)
3 reactions and 5 genes.
The model assigns no subsystems; reactions are grouped by the KEGG pathway of their KEGG reaction, so a group may be only a fragment of its pathway. Arrows are two-way because the pipeline did not curate directions.

1. R07809_c, EC 3.2.1.52
   H2O + MNXM9280 <-> N-acetyl-D-galactosamine + MNXM9325  (intracellular)
   Genes: Runsl_1822 or Runsl_2797 or Runsl_3458 or Runsl_3880
   KEGG R07809

2. R07810_c, EC 3.2.1.52
   H2O + MNXM7904 <-> N-acetyl-D-galactosamine + MNXM9325  (intracellular)
   Genes: Runsl_1822 or Runsl_2797 or Runsl_3458 or Runsl_3880
   KEGG R07810

3. MNXR17580_i, EC 3.2.1.31
   H2O + MNXM9339 <-> D-glucopyranuronate + MNXM9322  (intracellular)
   Genes: Runsl_2641
   KEGG R07818

Genes: Runsl_1822, Runsl_2797, Runsl_3458, Runsl_3880, Runsl_2641